iAM_Vc960 (alyamahmoud/coinfection_modeling): Transport, Outer Membrane Porin (part 2 of 2)
Organism: Vibrio cholerae O1 biovar El Tor str. N16961
261 reactions and 10 genes.
The model file names no subsystems; reactions are grouped by the subsystem or pathway that their identifiers have in BiGG, VMH, KEGG or MetaCyc, so a group may be only a fragment of its pathway.

reaction | equation | compartment | EC | gene rule | PMID
L-histidine transport via diffusion (extracellular to periplasm) | L-Histidine [extracellular space] <-> L-Histidine [periplasm] | several | - | ompN | -
L-homoserine transport via diffusion (extracellular to periplasm) | L-Homoserine [extracellular space] <-> L-Homoserine [periplasm] | several | - | ompN | -
Hexanoate transport via diffusion (extracellular to periplasm) | Hexanoate (n-C6:0) [extracellular space] <-> Hexanoate (n-C6:0) [periplasm] | several | - | ompN | -
Hypoxanthine transport via diffusion (extracellular to periplasm) | Hypoxanthine [extracellular space] <-> Hypoxanthine [periplasm] | several | - | ompN | -
L-idonate transport via diffusion (extracellular to periplasm) | L-Idonate [extracellular space] <-> L-Idonate [periplasm] | several | - | ompN | -
L-isoleucine transport via diffusion (extracellular to periplasm) | L-Isoleucine [extracellular space] <-> L-Isoleucine [periplasm] | several | - | ompN | -
IMP transport via diffusion (extracellular to periplasm) | IMP [extracellular space] <-> IMP [periplasm] | several | - | ompN | -
Indole transport via diffusion (extracellular to periplasm) | Indole [extracellular space] <-> Indole [periplasm] | several | - | ompN | -
inositol transport via diffusion (extracellular to periplasm) | myo-Inositol [extracellular space] <-> myo-Inositol [periplasm] | several | - | ompN | -
isethionate transport via diffusion (extracellular to periplasm) | Isethionic acid [extracellular space] <-> Isethionic acid [periplasm] | several | - | ompN | -
potassium transport via diffusion (extracellular to periplasm) | potassium [extracellular space] <-> potassium [periplasm] | several | - | ompN | -
L-alanyl-D-glutamate transport via diffusion (extracellular to periplasm) | L-alanine-D-glutamate [extracellular space] <-> L-alanine-D-glutamate [periplasm] | several | - | ompN | -
L-alanyl-L-glutamate transport via diffusion (extracellular to periplasm) | L-alanine-L-glutamate [extracellular space] <-> L-alanine-L-glutamate [periplasm] | several | - | ompN | -
Lactose transport via diffusion (extracellular to periplasm) | Lactose [extracellular space] <-> Lactose [periplasm] | several | - | ompN | -
L-leucine transport via diffusion (extracellular to periplasm) | L-Leucine [extracellular space] <-> L-Leucine [periplasm] | several | - | ompN | -
L-lysine transport via diffusion (extracellular to periplasm) | L-Lysine [extracellular space] <-> L-Lysine [periplasm] | several | - | ompN | -
L-Lyxose transport via diffusion (extracellular to periplasm) | L-Lyxose [extracellular space] <-> L-Lyxose [periplasm] | several | - | ompN | -
D-Malate transport via diffusion (extracellular to periplasm) | D-Malate [extracellular space] <-> D-Malate [periplasm] | several | - | ompN | -
Malate transport via diffusion (extracellular to periplasm) | L-Malate [extracellular space] <-> L-Malate [periplasm] | several | - | ompN | -
Mannose 6-phosphate transport via diffusion (extracellular to periplasm) | D-Mannose 6-phosphate [extracellular space] <-> D-Mannose 6-phosphate [periplasm] | several | - | ompN | -
2-O-alpha-mannosyl-D-glycerate transport via diffusion (extracellular to periplasm) | 2(alpha-D-Mannosyl)-D-glycerate [extracellular space] <-> 2(alpha-D-Mannosyl)-D-glycerate [periplasm] | several | - | ompN | -
D-mannose transport via diffusion (extracellular to periplasm) | D-Mannose [extracellular space] <-> D-Mannose [periplasm] | several | - | ompN | -
melibiose transport via diffusion (extracellular to periplasm) | Melibiose [extracellular space] <-> Melibiose [periplasm] | several | - | ompN | -
D-methionine transport via diffusion (extracellular to periplasm) | D-Methionine [extracellular space] <-> D-Methionine [periplasm] | several | - | ompN | -
L-methionine S-oxide diffusion (extracellular) | L-Methionine Sulfoxide [extracellular space] <-> L-Methionine Sulfoxide [periplasm] | several | - | ompN | -
L-methionine R-oxide diffusion (extracellular) | L-methionine-R-sulfoxide [extracellular space] <-> L-methionine-R-sulfoxide [periplasm] | several | - | ompN | -
L-methionine transport via diffusion (extracellular to periplasm) | L-Methionine [extracellular space] <-> L-Methionine [periplasm] | several | - | ompN | -
magnesium (Mg+2) transport via diffusion (extracellular to periplasm) | magnesium [extracellular space] <-> magnesium [periplasm] | several | - | - | -
S-methyl-L-methionine transport via diffusion (extracellular to periplasm) | S-Methyl-L-methionine [extracellular space] <-> S-Methyl-L-methionine [periplasm] | several | - | ompN | -
mannitol transport via diffusion (extracellular to periplasm) | D-Mannitol [extracellular space] <-> D-Mannitol [periplasm] | several | - | ompN | -
Manganese (Mn+2) transport via diffusion (extracellular to periplasm) | Mn2+ [extracellular space] <-> Mn2+ [periplasm] | several | - | ompN | -
molybdate transport via diffusion (extracellular to periplasm) | Molybdate [extracellular space] <-> Molybdate [periplasm] | several | - | ompN | -
methanesulfonate transport via diffusion (extracellular to periplasm) | methanesulfonate [extracellular space] <-> methanesulfonate [periplasm] | several | - | ompN | -
nitrious oxide transport via diffusion (extracellular to periplasm) | Nitrous oxide [extracellular space] <-> Nitrous oxide [periplasm] | several | - | ompN | -
Nicotinic acid transport via diffusion (extracellular to periplasm) | Nicotinate [extracellular space] <-> Nicotinate [periplasm] | several | - | ompN | -
ammonia transport via diffusion (extracellular to periplasm) | Ammonium [extracellular space] <-> Ammonium [periplasm] | several | - | ompN | -
nickel transport via diffusion (extracellular to periplasm) | nickel [extracellular space] <-> nickel [periplasm] | several | - | ompN | -
NMN transport via diffusion (extracellular to periplasm) | NMN [extracellular space] <-> NMN [periplasm] | several | - | ompN | -
nitrite transport via diffusion (extracellular to periplasm) | Nitrite [extracellular space] <-> Nitrite [periplasm] | several | - | ompN | -
nitrate transport via diffusion (extracellular to periplasm) | Nitrate [extracellular space] <-> Nitrate [periplasm] | several | - | ompN | -
nitric oxide transport via diffusion (extracellular to periplasm) | Nitric oxide [extracellular space] <-> Nitric oxide [periplasm] | several | - | ompN | -
superoxide anion transport via diffusion (extracellular to periplasm) | Superoxide anion [extracellular space] <-> Superoxide anion [periplasm] | several | - | ompN | -
oxygen transport via diffusion (extracellular to periplasm) | O2 [extracellular space] <-> O2 [periplasm] | several | - | ompN | -
Octanoate transport via diffusion (extracellular to periplasm) | octanoate (n-C8:0) [extracellular space] <-> octanoate (n-C8:0) [periplasm] | several | - | ompN | -
ornithine transport via diffusion (extracellular to periplasm) | Ornithine [extracellular space] <-> Ornithine [periplasm] | several | - | ompN | -
phenethylacetaldehyde transport via diffusion (extracellular to periplasm) | Phenylacetaldehyde [extracellular space] <-> Phenylacetaldehyde [periplasm] | several | - | ompN | -
phenethylamine transport via diffusion (extracellular to periplasm) | Phenethylamine [extracellular space] <-> Phenethylamine [periplasm] | several | - | ompN | -
L-phenylalanine transport via diffusion (extracellular to periplasm) | L-Phenylalanine [extracellular space] <-> L-Phenylalanine [periplasm] | several | - | ompN | -
phosphate transport via diffusion (extracellular to periplasm) | Phosphate [extracellular space] <-> Phosphate [periplasm] | several | - | ompN | -
Pantothenate transport via diffusion (extracellular to periplasm) | (R)-Pantothenate [extracellular space] <-> (R)-Pantothenate [periplasm] | several | - | ompN | -
propanal transport via diffusion (extracellular to periplasm) | Propanal [extracellular space] <-> Propanal [periplasm] | several | - | ompN | -
propionate transport via diffusion | Propionate (n-C3:0) [extracellular space] <-> Propionate (n-C3:0) [periplasm] | several | - | ompN | -
3-phenylpropionate transport via diffusion (extracellular to periplasm) | Phenylpropanoate [extracellular space] <-> Phenylpropanoate [periplasm] | several | - | ompN | -
Phosphonate transport via diffusion (extracellular to periplasm) | Phosphonate [extracellular space] <-> Phosphonate [periplasm] | several | - | ompN | -
L-Prolinylglycine transport via diffusion (extracellular to periplasm) | L-Prolinylglycine [extracellular space] <-> L-Prolinylglycine [periplasm] | several | - | ompN | -
L-proline transport via diffusion (extracellular to periplasm) | L-Proline [extracellular space] <-> L-Proline [periplasm] | several | - | ompN | -
psicoselysine transporter via diffusion (extracellular) | psicoselysine [extracellular space] <-> psicoselysine [periplasm] | several | - | ompN | -
phospho-L-serine transport via diffusion (extracellular to periplasm) | O-Phospho-L-serine [extracellular space] <-> O-Phospho-L-serine [periplasm] | several | - | ompN | -
putrescine transport via diffusion (extracellular to periplasm) | Putrescine [extracellular space] <-> Putrescine [periplasm] | several | - | VCA1062 | -
pyridoxamine transport via diffusion (extracellular) | Pyridoxamine [extracellular space] <-> Pyridoxamine [periplasm] | several | - | ompN | -
pyridoxine transport via diffusion (extracellular) | Pyridoxine [extracellular space] <-> Pyridoxine [periplasm] | several | - | ompN | -
pyridoxal transport via diffusion (extracellular) | Pyridoxal [extracellular space] <-> Pyridoxal [periplasm] | several | - | ompN | -
pyruvate transport via diffusion (extracellular to periplasm) | Pyruvate [extracellular space] <-> Pyruvate [periplasm] | several | - | ompN | -
Quinate transport via diffusion (extracellular to periplasm) | Quinate [extracellular space] <-> Quinate [periplasm] | several | - | ompN | -
ribose transport via diffusion (extracellular to periplasm) | D-Ribose [extracellular space] <-> D-Ribose [periplasm] | several | - | VCA0130 | -
L-rhamnose transport via diffusion (extracellular to periplasm) | L-Rhamnose [extracellular space] <-> L-Rhamnose [periplasm] | several | - | ompN | -
D-sorbitol transport via diffusion (extracellular to periplasm) | D-Sorbitol [extracellular space] <-> D-Sorbitol [periplasm] | several | - | ompN | -
selenate transport via diffusion (extracellular to periplasm) | Selenate [extracellular space] <-> Selenate [periplasm] | several | - | ompN | -
L-serine transport via diffusion (extracellular to periplasm) | L-Serine [extracellular space] <-> L-Serine [periplasm] | several | - | ompN | -
shikimate transport via diffusion (extracellular to periplasm) | Shikimate [extracellular space] <-> Shikimate [periplasm] | several | - | ompN | -
selenite transport via diffusion (extracellular to periplasm) | selenite [extracellular space] <-> selenite [periplasm] | several | - | ompN | -
SO2 transport via diffusion (extracellular to periplasm) | sulfur dioxide [extracellular space] <-> sulfur dioxide [periplasm] | several | - | ompN | -
sulfite transport via diffusion (extracellular to periplasm) | Sulfite [extracellular space] <-> Sulfite [periplasm] | several | - | ompN | -
sulfate transport via diffusion (extracellular to periplasm) | Sulfate [extracellular space] <-> Sulfate [periplasm] | several | - | ompN | -
spermidine transport via diffusion (extracellular to periplasm) | Spermidine [extracellular space] <-> Spermidine [periplasm] | several | - | ompN | -
succinate transport via diffusion (extracellular to periplasm) | Succinate [extracellular space] <-> Succinate [periplasm] | several | - | ompN | -
sucrose transport transport via diffusion (extracellular to periplasm) | Sucrose [extracellular space] <-> Sucrose [periplasm] | several | - | ompN | -
sulfoaceate transport via diffusion (extracellular to periplasm) | sulfoacetate [extracellular space] <-> sulfoacetate [periplasm] | several | - | ompN | -
D-tartrate transport via diffusion (extracellular to periplasm) | D-tartrate [extracellular space] <-> D-tartrate [periplasm] | several | - | ompN | -
Tartrate transport via diffusion (extracellular to periplasm) | L-tartrate [extracellular space] <-> L-tartrate [periplasm] | several | - | ompN | -
taurine transport via diffusion (extracellular to periplasm) | Taurine [extracellular space] <-> Taurine [periplasm] | several | - | ompN | -
Thiocyanate transport via diffusion (extracellular to periplasm) | Thiocyanate [extracellular space] <-> Thiocyanate [periplasm] | several | - | ompN | -
thymidine transport via diffusion (extracellular to periplasm) | Thymidine [extracellular space] <-> Thymidine [periplasm] | several | - | ompN | -
Thiamine transport via diffusion (extracellular to periplasm) | Thiamin [extracellular space] <-> Thiamin [periplasm] | several | - | ompN | -
phospho-L-threonine transport via diffusion (extracellular to periplasm) | L-Threonine O-3-phosphate [extracellular space] <-> L-Threonine O-3-phosphate [periplasm] | several | - | ompN | -
L-threonine transport via diffusion (extracellular to periplasm) | L-Threonine [extracellular space] <-> L-Threonine [periplasm] | several | - | ompN | -
thymine transport via diffusion (extracellular to periplasm) | Thymine [extracellular space] <-> Thymine [periplasm] | several | - | ompN | -
Trimethylamine N-oxide transport via diffusion (extracellular to periplasm) | Trimethylamine N-oxide [extracellular space] <-> Trimethylamine N-oxide [periplasm] | several | - | ompN | -
Trimethylamine transport via diffusion (extracellular to periplasm) | trimethylamine [extracellular space] <-> trimethylamine [periplasm] | several | - | ompN | -
trehalose transport via diffusion (extracellular to periplasm) | Trehalose [extracellular space] <-> Trehalose [periplasm] | several | - | ompN | -
L-tryptophan transport via diffusion (extracellular to periplasm) | L-Tryptophan [extracellular space] <-> L-Tryptophan [periplasm] | several | - | ompN | -
thiosulfate transport via diffusion (extracellular to periplasm) | Thiosulfate [extracellular space] <-> Thiosulfate [periplasm] | several | - | ompN | -
tungstate transport via diffusion (extracellular to periplasm) | tungstate [extracellular space] <-> tungstate [periplasm] | several | - | ompN | -
tyramine transport via diffusion (extracellular to periplasm) | Tyramine [extracellular space] <-> Tyramine [periplasm] | several | - | ompN | -
phopho-L-tyrosine transport via diffusion (extracellular to periplasm) | Phosphotyrosine [extracellular space] <-> Phosphotyrosine [periplasm] | several | - | ompN | -
L-tyrosine transport via diffusion (extracellular to periplasm) | L-Tyrosine [extracellular space] <-> L-Tyrosine [periplasm] | several | - | ompN | -
UDP-N-acetyl-D-glucosamine transport via diffusion (extracellular to periplasm) | UDP-N-acetyl-D-glucosamine [extracellular space] <-> UDP-N-acetyl-D-glucosamine [periplasm] | several | - | ompN | -
UDP-N-acetyl-D-galactosamine transport via diffusion (extracellular to periplasm) | UDP-N-acetyl-D-galactosamine [extracellular space] <-> UDP-N-acetyl-D-galactosamine [periplasm] | several | - | ompN | -
UDPgalactose transport via diffusion (extracellular to periplasm) | UDPgalactose [extracellular space] <-> UDPgalactose [periplasm] | several | - | ompN | -
UDP-D-glucuronate transport via diffusion (extracellular to periplasm) | UDP-D-glucuronate [extracellular space] <-> UDP-D-glucuronate [periplasm] | several | - | ompN | -
UDPglucose transport via diffusion (extracellular to periplasm) | UDPglucose [extracellular space] <-> UDPglucose [periplasm] | several | - | ompN | -
UMP transport via diffusion (extracellular to periplasm) | UMP [extracellular space] <-> UMP [periplasm] | several | - | ompN | -
uracil transport via diffusion (extracellular to periplasm) | Uracil [extracellular space] <-> Uracil [periplasm] | several | - | VCA0245 | -
Urea transport via diffusion (extracellular to periplasm) | Urea [extracellular space] <-> Urea [periplasm] | several | - | ompN | -
L-valine transport via diffusion (extracellular to periplasm) | L-Valine [extracellular space] <-> L-Valine [periplasm] | several | - | ompN | -
xanthine transport via diffusion (extracellular to periplasm) | Xanthine [extracellular space] <-> Xanthine [periplasm] | several | - | ompN | -
XMP transport via diffusion (extracellular to periplasm) | Xanthosine 5'-phosphate [extracellular space] <-> Xanthosine 5'-phosphate [periplasm] | several | - | ompN | -
xanthosine transport via diffusion (extracellular to periplasm) | Xanthosine [extracellular space] <-> Xanthosine [periplasm] | several | - | ompN | -
L-xylulose transport via diffusion (extracellular to periplasm) | L-Xylulose [extracellular space] <-> L-Xylulose [periplasm] | several | - | ompN | -
D-xylose transport via diffusion (extracellular to periplasm) | D-Xylose [extracellular space] <-> D-Xylose [periplasm] | several | - | ompN | -
Deoxyribose transport via diffusion extracellular to periplasm | Deoxyribose [extracellular space] <-> Deoxyribose [periplasm] | several | - | ompN | -
Salmochelin SX via diffusion extracellular to periplasm | Salmochelin-SX [extracellular space] <-> Salmochelin-SX [periplasm] | several | - | ompN | -
Citrate transport via diffusion extracellular to periplasm | Isocitrate [extracellular space] <-> Isocitrate [periplasm] | several | - | ompN | -
L cystine transport via diffusion extracellular to periplasm | L-Cystine [extracellular space] <-> L-Cystine [periplasm] | several | - | ompN | -
Oxaloacetate transport via diffusion extracellular to periplasm | Oxaloacetate [extracellular space] <-> Oxaloacetate [periplasm] | several | 5.3.2.2 | ompN | -
Tetrathionate transport via diffusion extracellular to periplasm | Tetrathionate [extracellular space] <-> Tetrathionate [periplasm] | several | - | ompN | -
D Tagatose transport via diffusion extracellular to periplasm | D-Tagatose [extracellular space] <-> D-Tagatose [periplasm] | several | - | ompN | -
Cisaconitat transport via diffusion extracellular to periplasm | cis-Aconitate [extracellular space] <-> cis-Aconitate [periplasm] | several | - | ompN | -
Aminoimidazole riboside transport via diffusion extracellular to periplasm | Aminoimidazole-riboside [extracellular space] <-> Aminoimidazole-riboside [periplasm] | several | - | ompN | -
D Glycerate 2 phosphate transport via diffusion extracellular to periplasm | D-Glycerate 2-phosphate [extracellular space] <-> D-Glycerate 2-phosphate [periplasm] | several | - | ompN | -
Formamide transport via diffusion extracellular to periplasm | Formamide [periplasm] <-> Formamide [extracellular space] | several | - | ompN | -
Cellobiose transport transport via diffusion extracellular to periplasm | Cellobiose [extracellular space] <-> Cellobiose [periplasm] | several | - | ompN | -
Raffinose transport transport via diffusion extracellular to periplasm | Raffinose [extracellular space] <-> Raffinose [periplasm] | several | - | VCA0946 | -
3 hydroxyphenylacetic acid transport via diffusion extracellular to periplasm | 3 Hydroxyphenylacetic acid [extracellular space] <-> 3 Hydroxyphenylacetic acid [periplasm] | several | - | ompN | -
D-arabinose transport via diffusion (extracellular to periplasm | D-Arabinose [extracellular space] <-> D-Arabinose [periplasm] | several | - | ompN | -
Salicin transport transport via diffusion extracellular to periplasm | Salicin [extracellular space] <-> Salicin [periplasm] | several | - | ompN | -
D Galactosamine transport transport via diffusion extracellular to periplasm | D Galactosamine [extracellular space] <-> D Galactosamine [periplasm] | several | - | ompN | -
D-galactose 1-phosphate transport via diffusion (extracellular to periplasm) | alpha-D-Galactose 1-phosphate [extracellular space] <-> alpha-D-Galactose 1-phosphate [periplasm] | several | - | - | -
Ribose 5-phosphate transport via diffusion (extracellular to periplasm) | alpha-D-Ribose 5-phosphate [extracellular space] <-> alpha-D-Ribose 5-phosphate [periplasm] | several | - | - | -
alpha-ketoglutarate transport via diffusion (extracellular to periplasm) | 2-Oxoglutarate [extracellular space] <-> 2-Oxoglutarate [periplasm] | several | - | - | -
glycerol transport via diffusion (extracellular to periplasm) | Glycerol [extracellular space] <-> Glycerol [periplasm] | several | - | - | -
zinc (Zn+2) transport via diffusion (extracellular to periplasm) | Zinc [extracellular space] <-> Zinc [periplasm] | several | - | ompN | -